Caprolactam degradation - Escherichia coli O44:H18 042 (EAEC)
KEGG pathway elo00930
Organism: Escherichia coli O44:H18 042 (EAEC) (Prokaryotes > Bacteria > Enterobacteria > Escherichia)
The steps and any description are KEGG's general ones. This genome's genes are matched to them by orthology.
Class: Metabolism > Xenobiotics biodegradation and metabolism

Reactions:
- 5-Carboxy-2-pentenoyl-CoA => (3S)-3-Hydroxyadipyl-CoA. 5-Carboxy-2-pentenoyl-CoA + H2O <=> (3S)-3-Hydroxyadipyl-CoA (R06942, EC 4.2.1.17). Catalysed by 3-hydroxyacyl-CoA dehydrogenase / enoyl-CoA hydratase / 3-hydroxybutyryl-CoA epimerase: fadJ (EC042_2581); 3-hydroxyacyl-CoA dehydrogenase / enoyl-CoA hydratase / 3-hydroxybutyryl-CoA epimerase / enoyl-CoA isomerase: fadB (EC042_4224).
- (3S)-3-Hydroxyadipyl-CoA => 3-Oxoadipyl-CoA. (3S)-3-Hydroxyadipyl-CoA + NAD+ <=> 3-Oxoadipyl-CoA + NADH + H+ (R06941, EC 1.1.1.35). Catalysed by 3-hydroxyacyl-CoA dehydrogenase / enoyl-CoA hydratase / 3-hydroxybutyryl-CoA epimerase: fadJ; 3-hydroxyacyl-CoA dehydrogenase / enoyl-CoA hydratase / 3-hydroxybutyryl-CoA epimerase / enoyl-CoA isomerase: fadB.
